Phenylpropanoid biosynthesis in Helicobacter pylori NQ4191
Subsystem of AGORA2 Helicobacter pylori NQ4191, a genome-scale metabolic model of Helicobacter pylori NQ4191, version 2.01. It holds 4 reactions and 2 genes.
Reactions are grouped by the subsystem they have in other AGORA2 strains.

1. Coniferyl aldehyde:NADP oxidoreductase (CALDHOR)
   Coniferaldehyde + H2O + NADP+ <-> Ferulate + 2 H+ + NADPH  (cytoplasm)
   Genes: WP_000418381.1 or HPNQ4191_RS07760

2. Coniferyl aldehyde:NAD oxidoreductase (CALDOR)
   Coniferaldehyde + H2O + NAD+ <-> Ferulate + 2 H+ + NADH  (cytoplasm)
   Genes: HPNQ4191_RS07760 or WP_000418381.1

3. sinapoyl aldehyde:NADP oxidoreductase (SALDOR)
   H2O + NADP+ + Sinapaldehyde <-> 2 H+ + NADPH + Sinapate  (cytoplasm)
   Genes: HPNQ4191_RS07760 or WP_000418381.1

4. sinapoyl aldehyde:NAD oxidoreductase (SPLALDOR)
   H2O + NAD+ + Sinapaldehyde <-> 2 H+ + NADH + Sinapate  (cytoplasm)
   Genes: WP_000418381.1 or HPNQ4191_RS07760